RNA polymerase - Mycoplasmoides genitalium M2321
KEGG pathway mgc03020
Organism: Mycoplasmoides genitalium M2321 (Prokaryotes > Bacteria > Mycoplasmatota > Mycoplasmoides)
The steps and any description are KEGG's general ones. This genome's genes are matched to them by orthology.
Only part of this genome's gene assignments is listed here.
Class: Genetic Information Processing > Transcription

## Genes
* CM9_00995: DNA-directed RNA polymerase subunit alpha [K03040; EC 2.7.7.6]
* rpoB (CM9_02045): DNA-directed RNA polymerase subunit beta [K03043; EC 2.7.7.6]
* CM9_02040: DNA-directed RNA polymerase subunit beta' [K03046; EC 2.7.7.6]
* CM9_00100: DNA-directed RNA polymerase subunit delta [K03048]
